Saccharomyces cerevisiae-M-839.6428285154686 (SandraCastilloPriego/CarveFungi): Phenylalanine, tyrosine and tryptophan biosynthesis
Organism: Saccharomyces cerevisiae
15 reactions and 10 genes.
The model file names no subsystems; reactions are grouped by the subsystem or pathway that their identifiers have in BiGG, VMH, KEGG or MetaCyc, so a group may be only a fragment of its pathway.

1. Phosphoenolpyruvate:D-erythrose-4-phosphate C-(1-carboxyvinyl)transferase (phosphate hydrolysing. 2-carboxy-2-oxoethyl-forming) (2.5.1.54)
   D-erythrose 4-phosphate(2-) + H2O + phosphonatoenolpyruvate => 2-dehydro-3-deoxy-D-arabino-heptonate 7-phosphate + phosphate  (cytosol)
   Genes: NP_009808.1 or NP_010320.3

2. 2-Dehydro-3-deoxy-D-arabino-heptonate 7-phosphate phosphate-lyase (cyclyzing) (4.2.3.4)
   2-dehydro-3-deoxy-D-arabino-heptonate 7-phosphate => 3-dehydroquinate + phosphate  (cytosol)
   Genes: NP_010412.1

3. 3-Dehydroquinate hydro-lyase (4.2.1.10)
   3-dehydroquinate => 3-dehydroshikimate + H2O  (cytosol)
   Genes: NP_010412.1

4. Shikimate:NADP+ 3-oxidoreductase (1.1.1.25|1.1.1.282)
   3-dehydroshikimate + 2 H+ + NADPH(4-) => NADP(3-) + shikimate  (cytosol)
   Genes: NP_010412.1

5. Prephenate:NADP+ oxidoreductase(decarboxylating) (1.3.1.13)
   NADP(3-) + (1s,4s)-prephenate(2-) => 3-(4-hydroxyphenyl)pyruvate + CO2 + NADPH(4-)  (cytosol)
   Genes: NP_009725.1

6. ATP:shikimate 3-phosphotransferase (2.7.1.71)
   ATP(4-) + shikimate => ADP(3-) + 2 H+ + shikimate 5-phosphate(3-)  (cytosol)
   Genes: NP_010412.1

7. Phosphoenolpyruvate:3-phosphoshikimate 5-O-(1-carboxyvinyl)-transferase (2.5.1.19)
   phosphonatoenolpyruvate + shikimate 5-phosphate(3-) => 5-O-(1-carboxylatovinyl)-3-phosphonatoshikimate + phosphate  (cytosol)
   Genes: NP_010412.1

8. 5-O-(1-Carboxyvinyl)-3-phosphoshikimate phosphate-lyase (chorismate-forming) (4.2.3.5)
   5-O-(1-carboxylatovinyl)-3-phosphonatoshikimate => chorismate(2-) + phosphate  (cytosol)
   Genes: NP_011367.1

9. Chorismate pyruvate-lyase (amino-accepting) (4.1.3.27)
   chorismate(2-) + L-glutamine zwitterion => anthranilate + L-glutamate + H+ + pyruvate  (cytosol)
   Genes: NP_012711.1 or NP_011014.1

10. N-(5-Phospho-D-ribosyl)anthranilate:pyrophosphate phosphoribosyl-transferase (2.4.2.18)
   anthranilate + 5-O-phosphonato-alpha-D-ribofuranosyl diphosphate(5-) => diphosphate(3-) + N-(5-phosphonato-beta-D-ribosyl)anthranilate  (cytosol)
   Genes: NP_010641.3

11. N-(5-Phospho-D-ribosyl)anthranilate ketol-isomerase (5.3.1.24)
   N-(5-phosphonato-beta-D-ribosyl)anthranilate => 1-(2-carboxylatophenylamino)-1-deoxy-D-ribulose 5-phosphate(3-)  (cytosol)
   Genes: NP_012711.1

12. 1-(2-Carboxyphenylamino)-1-deoxy-D-ribulose-5-phosphate carboxy-lyase(cyclizing) (4.1.1.48)
   1-(2-carboxylatophenylamino)-1-deoxy-D-ribulose 5-phosphate(3-) + H+ => (1S,2R)-1-C-(indol-3-yl)glycerol 3-phosphate(2-) + CO2 + H2O  (cytosol)
   Genes: NP_012711.1

13. chorismate pyruvate-lyase (amino-accepting anthranilate-forming) (4.1.3.27)
   chorismate(2-) + ammonium => anthranilate + H2O + H+ + pyruvate  (cytosol)
   Genes: NP_012711.1 or NP_011014.1

14. Chorismate pyruvatemutase (5.4.99.5)
   chorismate(2-) => (1s,4s)-prephenate(2-)  (cytosol)
   Genes: NP_015385.1

15. prephenate hydro-lyase (decarboxylating phenylpyruvate-forming) (4.2.1.51|4.2.1.91)
   H+ + (1s,4s)-prephenate(2-) => CO2 + H2O + keto-phenylpyruvate  (cytosol)
   Genes: NP_014083.2

Genes: NP_010412.1, NP_009725.1, NP_010641.3, NP_009808.1, NP_010320.3, NP_012711.1, NP_011014.1, NP_014083.2, NP_011367.1, NP_015385.1